EMBL GEMs Granulicatella elegans ATCC 700633: Transport, Outer Membrane
Organism: Granulicatella elegans ATCC 700633
4 reactions.
The model file names no subsystems; reactions are grouped by the subsystem or pathway that their identifiers have in BiGG, VMH, KEGG or MetaCyc, so a group may be only a fragment of its pathway.

reaction | equation | compartment | EC | gene rule | PMID
Ketogluconate transport via diffusion  extracellular to periplasm | 2-Dehydro-D-gluconate [extracellular space] <-> 2-Dehydro-D-gluconate [periplasm] | several | - | - | -
Adenosine transport via diffusion (extracellular to periplasm) | Adenosine [extracellular space] <-> Adenosine [periplasm] | several | - | - | -
Butanol transport via diffusion (extracellular to periplasm) | Butanol [extracellular space] <-> Butanol [periplasm] | several | - | - | -
Uridine transport via diffusion (extracellular to periplasm) | Uridine [extracellular space] <-> Uridine [periplasm] | several | - | - | -